Biotin metabolism in Bacteroidales bacterium 45-6
Subsystem of 1895719.0 (lanl/friendlyNets), a genome-scale metabolic model of Bacteroidales bacterium 45-6. It holds 6 reactions and 1 gene.
The model file names no subsystems; reactions are grouped by the subsystem or pathway that their identifiers have in BiGG, VMH, KEGG or MetaCyc, so a group may be only a fragment of its pathway.

- BIOT + ATP => PPi + Biotinyl-5-AMP in the cytosol. Biotin:CoA ligase (AMP-forming) (EC 6.2.1.11, 6.3.4.10, 6.3.4.11), encoded by OJU53656.1.
- Biotinyl-5-AMP + Apo-[carboxylase] <=> AMP + H+ + Holo-[carboxylase] in the cytosol. Biotinyl-5'-AMP:apo-[carboxylase] ligase (AMP-forming) (EC 6.3.4.10, 6.3.4.11, 6.3.4.15), encoded by OJU53656.1.
- H2O + O-[S-(6-methoxycarbonylhexanoyl)pantetheine-4'-phosphoryl]-L-serine(1-) residue => Methanol + 7-Hydroxy-7-oxoheptanoyl-[acyl-carrier protein] in the cytosol. pimelyl-[acyl-carrier protein] methyl ester hydrolase (EC 3.1.1.85), no gene assigned.
- L-Alanine + H+ + 7-Hydroxy-7-oxoheptanoyl-[acyl-carrier protein] => CO2 + 8-Amino-7-oxononanoate + ACP in the cytosol. RXN-11484 (EC 2.3.1.47), no gene assigned.
- 8-Amino-7-oxononanoate + S-Adenosyl-L-methionine => 7-8-Diaminononanoate + S-Adenosyl-4-methylthio-2-oxobutanoate in the cytosol. S-Adenosyl-L-methionine:8-amino-7-oxononanoate aminotransferase (EC 2.6.1.62), no gene assigned.
- ATP + CO2 + 7-8-Diaminononanoate => ADP + Phosphate + 3 H+ + Dethiobiotin in the cytosol. 7,8-Diaminononanoate:carbon-dioxide cyclo-ligase (EC 6.3.3.3), no gene assigned.